Group IIF secretory phospholipase A2 (gene PLA2G2F, UniProt Q9BZM2, HMDBP00059, locus 1p35); also called GIIF sPLA2, Phosphatidylcholine 2-acylhydrolase 2F, sPLA2-IIF (part 8 of 11)

Organism: Homo sapiens

Associated metabolites:
PC(20:5(5Z,8Z,10E,14Z,17Z)-OH(12)/18:1(11Z)); PC(20:5(5Z,8Z,10E,14Z,17Z)-OH(12)/18:1(9Z)); PC(20:5(5Z,8Z,10E,14Z,17Z)-OH(12)/18:2(9Z,12Z)); PC(20:5(5Z,8Z,10E,14Z,17Z)-OH(12)/18:3(6Z,9Z,12Z)); PC(20:5(5Z,8Z,10E,14Z,17Z)-OH(12)/18:3(9Z,12Z,15Z)); PC(20:5(5Z,8Z,10E,14Z,17Z)-OH(12)/18:4(6Z,9Z,12Z,15Z)); PC(20:5(5Z,8Z,10E,14Z,17Z)-OH(12)/20:0); PC(20:5(5Z,8Z,10E,14Z,17Z)-OH(12)/20:1(11Z)); PC(20:5(5Z,8Z,10E,14Z,17Z)-OH(12)/20:2(11Z,14Z)); PC(20:5(5Z,8Z,10E,14Z,17Z)-OH(12)/20:3(5Z,8Z,11Z)); PC(20:5(5Z,8Z,10E,14Z,17Z)-OH(12)/20:3(8Z,11Z,14Z)); PC(20:5(5Z,8Z,10E,14Z,17Z)-OH(12)/20:4(5Z,8Z,11Z,14Z)); PC(20:5(5Z,8Z,10E,14Z,17Z)-OH(12)/20:4(8Z,11Z,14Z,17Z)); PC(20:5(5Z,8Z,10E,14Z,17Z)-OH(12)/20:5(5Z,8Z,11Z,14Z,17Z)); PC(20:5(5Z,8Z,10E,14Z,17Z)-OH(12)/22:0); PC(20:5(5Z,8Z,10E,14Z,17Z)-OH(12)/22:1(13Z)); PC(20:5(5Z,8Z,10E,14Z,17Z)-OH(12)/22:2(13Z,16Z)); PC(20:5(5Z,8Z,10E,14Z,17Z)-OH(12)/22:3(10Z,13Z,16Z)); PC(20:5(5Z,8Z,10E,14Z,17Z)-OH(12)/22:4(7Z,10Z,13Z,16Z)); PC(20:5(5Z,8Z,10E,14Z,17Z)-OH(12)/22:5(4Z,7Z,10Z,13Z,16Z)); PC(20:5(5Z,8Z,10E,14Z,17Z)-OH(12)/22:5(7Z,10Z,13Z,16Z,19Z)); PC(20:5(5Z,8Z,10E,14Z,17Z)-OH(12)/22:6(4Z,7Z,10Z,13Z,16Z,19Z)); PC(20:5(5Z,8Z,10E,14Z,17Z)-OH(12)/24:0); PC(20:5(5Z,8Z,10E,14Z,17Z)-OH(12)/24:1(15Z)); PC(20:5(5Z,8Z,10E,14Z,17Z)-OH(12)/2:0); PC(20:5(5Z,8Z,10E,14Z,17Z)-OH(12)/DiMe(11,3)); PC(20:5(5Z,8Z,10E,14Z,17Z)-OH(12)/DiMe(11,5)); PC(20:5(5Z,8Z,10E,14Z,17Z)-OH(12)/DiMe(13,5)); PC(20:5(5Z,8Z,10E,14Z,17Z)-OH(12)/DiMe(9,3)); PC(20:5(5Z,8Z,10E,14Z,17Z)-OH(12)/DiMe(9,5)); PC(20:5(5Z,8Z,10E,14Z,17Z)-OH(12)/P-16:0); PC(20:5(5Z,8Z,10E,14Z,17Z)-OH(12)/P-18:0); PC(20:5(5Z,8Z,10E,14Z,17Z)-OH(12)/P-18:1(11Z)); PC(20:5(5Z,8Z,10E,14Z,17Z)-OH(12)/P-18:1(9Z)); PC(20:5(5Z,8Z,11Z,14Z,16E)-OH(18)/14:0); PC(20:5(5Z,8Z,11Z,14Z,16E)-OH(18)/14:1(9Z)); PC(20:5(5Z,8Z,11Z,14Z,16E)-OH(18)/15:0); PC(20:5(5Z,8Z,11Z,14Z,16E)-OH(18)/16:0); PC(20:5(5Z,8Z,11Z,14Z,16E)-OH(18)/16:1(9Z)); PC(20:5(5Z,8Z,11Z,14Z,16E)-OH(18)/17:0); PC(20:5(5Z,8Z,11Z,14Z,16E)-OH(18)/18:0); PC(20:5(5Z,8Z,11Z,14Z,16E)-OH(18)/18:1(11Z)); PC(20:5(5Z,8Z,11Z,14Z,16E)-OH(18)/18:1(9Z)); PC(20:5(5Z,8Z,11Z,14Z,16E)-OH(18)/18:2(9Z,12Z)); PC(20:5(5Z,8Z,11Z,14Z,16E)-OH(18)/18:3(6Z,9Z,12Z)); PC(20:5(5Z,8Z,11Z,14Z,16E)-OH(18)/18:3(9Z,12Z,15Z)); PC(20:5(5Z,8Z,11Z,14Z,16E)-OH(18)/18:4(6Z,9Z,12Z,15Z)); PC(20:5(5Z,8Z,11Z,14Z,16E)-OH(18)/20:0); PC(20:5(5Z,8Z,11Z,14Z,16E)-OH(18)/20:1(11Z)); PC(20:5(5Z,8Z,11Z,14Z,16E)-OH(18)/20:2(11Z,14Z)); PC(20:5(5Z,8Z,11Z,14Z,16E)-OH(18)/20:3(5Z,8Z,11Z)); PC(20:5(5Z,8Z,11Z,14Z,16E)-OH(18)/20:3(8Z,11Z,14Z)); PC(20:5(5Z,8Z,11Z,14Z,16E)-OH(18)/20:4(5Z,8Z,11Z,14Z)); PC(20:5(5Z,8Z,11Z,14Z,16E)-OH(18)/20:4(8Z,11Z,14Z,17Z)); PC(20:5(5Z,8Z,11Z,14Z,16E)-OH(18)/20:5(5Z,8Z,11Z,14Z,17Z)); PC(20:5(5Z,8Z,11Z,14Z,16E)-OH(18)/22:0); PC(20:5(5Z,8Z,11Z,14Z,16E)-OH(18)/22:1(13Z)); PC(20:5(5Z,8Z,11Z,14Z,16E)-OH(18)/22:2(13Z,16Z)); PC(20:5(5Z,8Z,11Z,14Z,16E)-OH(18)/22:3(10Z,13Z,16Z)); PC(20:5(5Z,8Z,11Z,14Z,16E)-OH(18)/22:4(7Z,10Z,13Z,16Z)); PC(20:5(5Z,8Z,11Z,14Z,16E)-OH(18)/22:5(4Z,7Z,10Z,13Z,16Z)); PC(20:5(5Z,8Z,11Z,14Z,16E)-OH(18)/22:5(7Z,10Z,13Z,16Z,19Z)); PC(20:5(5Z,8Z,11Z,14Z,16E)-OH(18)/22:6(4Z,7Z,10Z,13Z,16Z,19Z)); PC(20:5(5Z,8Z,11Z,14Z,16E)-OH(18)/24:0); PC(20:5(5Z,8Z,11Z,14Z,16E)-OH(18)/24:1(15Z)); PC(20:5(5Z,8Z,11Z,14Z,16E)-OH(18)/2:0); PC(20:5(5Z,8Z,11Z,14Z,16E)-OH(18)/DiMe(11,3)); PC(20:5(5Z,8Z,11Z,14Z,16E)-OH(18)/DiMe(11,5)); PC(20:5(5Z,8Z,11Z,14Z,16E)-OH(18)/DiMe(13,5)); PC(20:5(5Z,8Z,11Z,14Z,16E)-OH(18)/DiMe(9,3)); PC(20:5(5Z,8Z,11Z,14Z,16E)-OH(18)/DiMe(9,5)); PC(20:5(5Z,8Z,11Z,14Z,16E)-OH(18)/P-16:0); PC(20:5(5Z,8Z,11Z,14Z,16E)-OH(18)/P-18:0); PC(20:5(5Z,8Z,11Z,14Z,16E)-OH(18)/P-18:1(11Z)); PC(20:5(5Z,8Z,11Z,14Z,16E)-OH(18)/P-18:1(9Z)); PC(20:5(5Z,8Z,11Z,14Z,16E)-OH(18R)/14:0); PC(20:5(5Z,8Z,11Z,14Z,16E)-OH(18R)/14:1(9Z)); PC(20:5(5Z,8Z,11Z,14Z,16E)-OH(18R)/15:0); PC(20:5(5Z,8Z,11Z,14Z,16E)-OH(18R)/16:0); PC(20:5(5Z,8Z,11Z,14Z,16E)-OH(18R)/16:1(9Z)); PC(20:5(5Z,8Z,11Z,14Z,16E)-OH(18R)/17:0); PC(20:5(5Z,8Z,11Z,14Z,16E)-OH(18R)/18:0); PC(20:5(5Z,8Z,11Z,14Z,16E)-OH(18R)/18:1(11Z)); PC(20:5(5Z,8Z,11Z,14Z,16E)-OH(18R)/18:1(9Z)); PC(20:5(5Z,8Z,11Z,14Z,16E)-OH(18R)/18:2(9Z,12Z)); PC(20:5(5Z,8Z,11Z,14Z,16E)-OH(18R)/18:3(6Z,9Z,12Z)); PC(20:5(5Z,8Z,11Z,14Z,16E)-OH(18R)/18:3(9Z,12Z,15Z)); PC(20:5(5Z,8Z,11Z,14Z,16E)-OH(18R)/18:4(6Z,9Z,12Z,15Z)); PC(20:5(5Z,8Z,11Z,14Z,16E)-OH(18R)/20:0); PC(20:5(5Z,8Z,11Z,14Z,16E)-OH(18R)/20:1(11Z)); PC(20:5(5Z,8Z,11Z,14Z,16E)-OH(18R)/20:2(11Z,14Z)); PC(20:5(5Z,8Z,11Z,14Z,16E)-OH(18R)/20:3(5Z,8Z,11Z)); PC(20:5(5Z,8Z,11Z,14Z,16E)-OH(18R)/20:3(8Z,11Z,14Z)); PC(20:5(5Z,8Z,11Z,14Z,16E)-OH(18R)/20:4(5Z,8Z,11Z,14Z)); PC(20:5(5Z,8Z,11Z,14Z,16E)-OH(18R)/20:4(8Z,11Z,14Z,17Z)); PC(20:5(5Z,8Z,11Z,14Z,16E)-OH(18R)/20:5(5Z,8Z,11Z,14Z,17Z)); PC(20:5(5Z,8Z,11Z,14Z,16E)-OH(18R)/22:0); PC(20:5(5Z,8Z,11Z,14Z,16E)-OH(18R)/22:1(13Z)); PC(20:5(5Z,8Z,11Z,14Z,16E)-OH(18R)/22:2(13Z,16Z)); PC(20:5(5Z,8Z,11Z,14Z,16E)-OH(18R)/22:3(10Z,13Z,16Z)); PC(20:5(5Z,8Z,11Z,14Z,16E)-OH(18R)/22:4(7Z,10Z,13Z,16Z)); PC(20:5(5Z,8Z,11Z,14Z,16E)-OH(18R)/22:5(4Z,7Z,10Z,13Z,16Z)); PC(20:5(5Z,8Z,11Z,14Z,16E)-OH(18R)/22:5(7Z,10Z,13Z,16Z,19Z)); PC(20:5(5Z,8Z,11Z,14Z,16E)-OH(18R)/22:6(4Z,7Z,10Z,13Z,16Z,19Z)); PC(20:5(5Z,8Z,11Z,14Z,16E)-OH(18R)/24:0); PC(20:5(5Z,8Z,11Z,14Z,16E)-OH(18R)/24:1(15Z)); PC(20:5(5Z,8Z,11Z,14Z,16E)-OH(18R)/2:0); PC(20:5(5Z,8Z,11Z,14Z,16E)-OH(18R)/DiMe(11,3)); PC(20:5(5Z,8Z,11Z,14Z,16E)-OH(18R)/DiMe(11,5)); PC(20:5(5Z,8Z,11Z,14Z,16E)-OH(18R)/DiMe(13,5)); PC(20:5(5Z,8Z,11Z,14Z,16E)-OH(18R)/DiMe(9,3)); PC(20:5(5Z,8Z,11Z,14Z,16E)-OH(18R)/DiMe(9,5)); PC(20:5(5Z,8Z,11Z,14Z,16E)-OH(18R)/P-16:0); PC(20:5(5Z,8Z,11Z,14Z,16E)-OH(18R)/P-18:0); PC(20:5(5Z,8Z,11Z,14Z,16E)-OH(18R)/P-18:1(11Z)); PC(20:5(5Z,8Z,11Z,14Z,16E)-OH(18R)/P-18:1(9Z)); PC(20:5(5Z,8Z,11Z,14Z,17Z)/18:1(12Z)-2OH(9,10)); PC(20:5(5Z,8Z,11Z,14Z,17Z)/18:1(12Z)-O(9S,10R)); PC(20:5(5Z,8Z,11Z,14Z,17Z)/18:1(9Z)-O(12,13)); PC(20:5(5Z,8Z,11Z,14Z,17Z)/18:2(10E,12Z)+=O(9)); PC(20:5(5Z,8Z,11Z,14Z,17Z)/18:2(9Z,11E)+=O(13)); PC(20:5(5Z,8Z,11Z,14Z,17Z)/18:3(10,12,15)-OH(9)); PC(20:5(5Z,8Z,11Z,14Z,17Z)/18:3(9,11,15)-OH(13)); PC(20:5(5Z,8Z,11Z,14Z,17Z)/20:3(5Z,11Z,14Z)-O(8,9)); PC(20:5(5Z,8Z,11Z,14Z,17Z)/20:3(5Z,8Z,11Z)-O(14R,15S)); PC(20:5(5Z,8Z,11Z,14Z,17Z)/20:3(5Z,8Z,14Z)-O(11S,12R)); PC(20:5(5Z,8Z,11Z,14Z,17Z)/20:3(6,8,11)-OH(5)); PC(20:5(5Z,8Z,11Z,14Z,17Z)/20:3(8Z,11Z,14Z)-2OH(5,6)); PC(20:5(5Z,8Z,11Z,14Z,17Z)/20:3(8Z,11Z,14Z)-O(5,6)); PC(20:5(5Z,8Z,11Z,14Z,17Z)/20:4(5E,8Z,12Z,14Z)-OH(11R)); PC(20:5(5Z,8Z,11Z,14Z,17Z)/20:4(5Z,7E,11Z,14Z)-OH(9)); PC(20:5(5Z,8Z,11Z,14Z,17Z)/20:4(5Z,8Z,10E,14Z)-OH(12S)); PC(20:5(5Z,8Z,11Z,14Z,17Z)/20:4(5Z,8Z,11Z,13E)+=O(15)); PC(20:5(5Z,8Z,11Z,14Z,17Z)/20:4(5Z,8Z,11Z,13E)-OH(15S)); PC(20:5(5Z,8Z,11Z,14Z,17Z)/20:4(5Z,8Z,11Z,14Z)-OH(16R)); PC(20:5(5Z,8Z,11Z,14Z,17Z)/20:4(5Z,8Z,11Z,14Z)-OH(17)); PC(20:5(5Z,8Z,11Z,14Z,17Z)/20:4(5Z,8Z,11Z,14Z)-OH(18R)); PC(20:5(5Z,8Z,11Z,14Z,17Z)/20:4(5Z,8Z,11Z,14Z)-OH(19S)); PC(20:5(5Z,8Z,11Z,14Z,17Z)/20:4(5Z,8Z,11Z,14Z)-OH(20)); PC(20:5(5Z,8Z,11Z,14Z,17Z)/20:4(6E,8Z,11Z,13E)-2OH(5S,15S)); PC(20:5(5Z,8Z,11Z,14Z,17Z)/20:4(6E,8Z,11Z,14Z)+=O(5)); PC(20:5(5Z,8Z,11Z,14Z,17Z)/20:4(6E,8Z,11Z,14Z)-OH(5S)); PC(20:5(5Z,8Z,11Z,14Z,17Z)/20:4(6Z,8E,10E,14Z)-2OH(5S,12R)); PC(20:5(5Z,8Z,11Z,14Z,17Z)/20:4(7E,9E,11Z,13E)-3OH(5S,6R,15S)); PC(20:5(5Z,8Z,11Z,14Z,17Z)/20:4(8Z,11Z,14Z,17Z)-2OH(5S,6R)); PC(20:5(5Z,8Z,11Z,14Z,17Z)/20:5(5Z,8Z,10E,14Z,17Z)-OH(12)); PC(20:5(5Z,8Z,11Z,14Z,17Z)/20:5(5Z,8Z,11Z,14Z,16E)-OH(18)); PC(20:5(5Z,8Z,11Z,14Z,17Z)/20:5(5Z,8Z,11Z,14Z,16E)-OH(18R)); PC(20:5(5Z,8Z,11Z,14Z,17Z)/20:5(6E,8Z,11Z,14Z,17Z)-OH(5)); PC(20:5(5Z,8Z,11Z,14Z,17Z)/20:5(7Z,9Z,11E,13E,17Z)-3OH(5,6,15)); PC(20:5(5Z,8Z,11Z,14Z,17Z)/22:5(4Z,7Z,10Z,13Z,19Z)-O(16,17)); PC(20:5(5Z,8Z,11Z,14Z,17Z)/22:6(4Z,7Z,10Z,12E,16Z,19Z)-OH(14)); PC(20:5(5Z,8Z,11Z,14Z,17Z)/22:6(4Z,7Z,10Z,13E,15E,19Z)-OH(17)); PC(20:5(5Z,8Z,11Z,14Z,17Z)/22:6(4Z,7Z,11E,13Z,15E,19Z)-2OH(10S,17)); PC(20:5(5Z,8Z,11Z,14Z,17Z)/22:6(4Z,8Z,10Z,13Z,16Z,19Z)-OH(7)); PC(20:5(5Z,8Z,11Z,14Z,17Z)/22:6(5Z,7Z,10Z,13Z,16Z,19Z)-OH(4)); PC(20:5(5Z,8Z,11Z,14Z,17Z)/22:6(5Z,8E,10Z,13Z,15E,19Z)-2OH(7S, 17S)); PC(20:5(5Z,8Z,11Z,14Z,17Z)/5-iso PGF2VI); PC(20:5(5Z,8Z,11Z,14Z,17Z)/6 keto-PGF1alpha); PC(20:5(5Z,8Z,11Z,14Z,17Z)/LTE4); PC(20:5(5Z,8Z,11Z,14Z,17Z)/PGD1); PC(20:5(5Z,8Z,11Z,14Z,17Z)/PGD2); PC(20:5(5Z,8Z,11Z,14Z,17Z)/PGE1); PC(20:5(5Z,8Z,11Z,14Z,17Z)/PGE2); PC(20:5(5Z,8Z,11Z,14Z,17Z)/PGF1alpha); PC(20:5(5Z,8Z,11Z,14Z,17Z)/PGF2alpha); PC(20:5(5Z,8Z,11Z,14Z,17Z)/PGJ2); PC(20:5(5Z,8Z,11Z,14Z,17Z)/TXB2); PC(20:5(6E,8Z,11Z,14Z,17Z)-OH(5)/14:0); PC(20:5(6E,8Z,11Z,14Z,17Z)-OH(5)/14:1(9Z)); PC(20:5(6E,8Z,11Z,14Z,17Z)-OH(5)/15:0); PC(20:5(6E,8Z,11Z,14Z,17Z)-OH(5)/16:0); PC(20:5(6E,8Z,11Z,14Z,17Z)-OH(5)/16:1(9Z)); PC(20:5(6E,8Z,11Z,14Z,17Z)-OH(5)/17:0); PC(20:5(6E,8Z,11Z,14Z,17Z)-OH(5)/18:0); PC(20:5(6E,8Z,11Z,14Z,17Z)-OH(5)/18:1(11Z)); PC(20:5(6E,8Z,11Z,14Z,17Z)-OH(5)/18:1(9Z)); PC(20:5(6E,8Z,11Z,14Z,17Z)-OH(5)/18:2(9Z,12Z)); PC(20:5(6E,8Z,11Z,14Z,17Z)-OH(5)/18:3(6Z,9Z,12Z)); PC(20:5(6E,8Z,11Z,14Z,17Z)-OH(5)/18:3(9Z,12Z,15Z)); PC(20:5(6E,8Z,11Z,14Z,17Z)-OH(5)/18:4(6Z,9Z,12Z,15Z)); PC(20:5(6E,8Z,11Z,14Z,17Z)-OH(5)/20:0); PC(20:5(6E,8Z,11Z,14Z,17Z)-OH(5)/20:1(11Z)); PC(20:5(6E,8Z,11Z,14Z,17Z)-OH(5)/20:2(11Z,14Z)); PC(20:5(6E,8Z,11Z,14Z,17Z)-OH(5)/20:3(5Z,8Z,11Z)); PC(20:5(6E,8Z,11Z,14Z,17Z)-OH(5)/20:3(8Z,11Z,14Z)); PC(20:5(6E,8Z,11Z,14Z,17Z)-OH(5)/20:4(5Z,8Z,11Z,14Z)); PC(20:5(6E,8Z,11Z,14Z,17Z)-OH(5)/20:4(8Z,11Z,14Z,17Z)); PC(20:5(6E,8Z,11Z,14Z,17Z)-OH(5)/20:5(5Z,8Z,11Z,14Z,17Z)); PC(20:5(6E,8Z,11Z,14Z,17Z)-OH(5)/22:0); PC(20:5(6E,8Z,11Z,14Z,17Z)-OH(5)/22:1(13Z)); PC(20:5(6E,8Z,11Z,14Z,17Z)-OH(5)/22:2(13Z,16Z)); PC(20:5(6E,8Z,11Z,14Z,17Z)-OH(5)/22:3(10Z,13Z,16Z)); PC(20:5(6E,8Z,11Z,14Z,17Z)-OH(5)/22:4(7Z,10Z,13Z,16Z)); PC(20:5(6E,8Z,11Z,14Z,17Z)-OH(5)/22:5(4Z,7Z,10Z,13Z,16Z)); PC(20:5(6E,8Z,11Z,14Z,17Z)-OH(5)/22:5(7Z,10Z,13Z,16Z,19Z)); PC(20:5(6E,8Z,11Z,14Z,17Z)-OH(5)/22:6(4Z,7Z,10Z,13Z,16Z,19Z)); PC(20:5(6E,8Z,11Z,14Z,17Z)-OH(5)/24:0); PC(20:5(6E,8Z,11Z,14Z,17Z)-OH(5)/24:1(15Z)); PC(20:5(6E,8Z,11Z,14Z,17Z)-OH(5)/2:0); PC(20:5(6E,8Z,11Z,14Z,17Z)-OH(5)/DiMe(11,3)); PC(20:5(6E,8Z,11Z,14Z,17Z)-OH(5)/DiMe(11,5)); PC(20:5(6E,8Z,11Z,14Z,17Z)-OH(5)/DiMe(13,5)); PC(20:5(6E,8Z,11Z,14Z,17Z)-OH(5)/DiMe(9,3)); PC(20:5(6E,8Z,11Z,14Z,17Z)-OH(5)/DiMe(9,5)); PC(20:5(6E,8Z,11Z,14Z,17Z)-OH(5)/P-16:0); PC(20:5(6E,8Z,11Z,14Z,17Z)-OH(5)/P-18:0); PC(20:5(6E,8Z,11Z,14Z,17Z)-OH(5)/P-18:1(11Z)); PC(20:5(6E,8Z,11Z,14Z,17Z)-OH(5)/P-18:1(9Z)); PC(20:5(7Z,9Z,11E,13E,17Z)-3OH(5,6,15)/14:0); PC(20:5(7Z,9Z,11E,13E,17Z)-3OH(5,6,15)/14:1(9Z)); PC(20:5(7Z,9Z,11E,13E,17Z)-3OH(5,6,15)/15:0); PC(20:5(7Z,9Z,11E,13E,17Z)-3OH(5,6,15)/16:0); PC(20:5(7Z,9Z,11E,13E,17Z)-3OH(5,6,15)/16:1(9Z)); PC(20:5(7Z,9Z,11E,13E,17Z)-3OH(5,6,15)/17:0); PC(20:5(7Z,9Z,11E,13E,17Z)-3OH(5,6,15)/18:0); PC(20:5(7Z,9Z,11E,13E,17Z)-3OH(5,6,15)/18:1(11Z)); PC(20:5(7Z,9Z,11E,13E,17Z)-3OH(5,6,15)/18:1(9Z)); PC(20:5(7Z,9Z,11E,13E,17Z)-3OH(5,6,15)/18:2(9Z,12Z)); PC(20:5(7Z,9Z,11E,13E,17Z)-3OH(5,6,15)/18:3(6Z,9Z,12Z)); PC(20:5(7Z,9Z,11E,13E,17Z)-3OH(5,6,15)/18:3(9Z,12Z,15Z)); PC(20:5(7Z,9Z,11E,13E,17Z)-3OH(5,6,15)/18:4(6Z,9Z,12Z,15Z)); PC(20:5(7Z,9Z,11E,13E,17Z)-3OH(5,6,15)/20:0); PC(20:5(7Z,9Z,11E,13E,17Z)-3OH(5,6,15)/20:1(11Z)); PC(20:5(7Z,9Z,11E,13E,17Z)-3OH(5,6,15)/20:2(11Z,14Z)); PC(20:5(7Z,9Z,11E,13E,17Z)-3OH(5,6,15)/20:3(5Z,8Z,11Z)); PC(20:5(7Z,9Z,11E,13E,17Z)-3OH(5,6,15)/20:3(8Z,11Z,14Z)); PC(20:5(7Z,9Z,11E,13E,17Z)-3OH(5,6,15)/20:4(5Z,8Z,11Z,14Z)); PC(20:5(7Z,9Z,11E,13E,17Z)-3OH(5,6,15)/20:4(8Z,11Z,14Z,17Z)); PC(20:5(7Z,9Z,11E,13E,17Z)-3OH(5,6,15)/20:5(5Z,8Z,11Z,14Z,17Z)); PC(20:5(7Z,9Z,11E,13E,17Z)-3OH(5,6,15)/22:0); PC(20:5(7Z,9Z,11E,13E,17Z)-3OH(5,6,15)/22:1(13Z)); PC(20:5(7Z,9Z,11E,13E,17Z)-3OH(5,6,15)/22:2(13Z,16Z)); PC(20:5(7Z,9Z,11E,13E,17Z)-3OH(5,6,15)/22:3(10Z,13Z,16Z)); PC(20:5(7Z,9Z,11E,13E,17Z)-3OH(5,6,15)/22:4(7Z,10Z,13Z,16Z)); PC(20:5(7Z,9Z,11E,13E,17Z)-3OH(5,6,15)/22:5(4Z,7Z,10Z,13Z,16Z)); PC(20:5(7Z,9Z,11E,13E,17Z)-3OH(5,6,15)/22:5(7Z,10Z,13Z,16Z,19Z)); PC(20:5(7Z,9Z,11E,13E,17Z)-3OH(5,6,15)/22:6(4Z,7Z,10Z,13Z,16Z,19Z)); PC(20:5(7Z,9Z,11E,13E,17Z)-3OH(5,6,15)/24:0); PC(20:5(7Z,9Z,11E,13E,17Z)-3OH(5,6,15)/24:1(15Z)); PC(20:5(7Z,9Z,11E,13E,17Z)-3OH(5,6,15)/2:0); PC(20:5(7Z,9Z,11E,13E,17Z)-3OH(5,6,15)/DiMe(11,3)); PC(20:5(7Z,9Z,11E,13E,17Z)-3OH(5,6,15)/DiMe(11,5)); PC(20:5(7Z,9Z,11E,13E,17Z)-3OH(5,6,15)/DiMe(13,5)); PC(20:5(7Z,9Z,11E,13E,17Z)-3OH(5,6,15)/DiMe(9,3)); PC(20:5(7Z,9Z,11E,13E,17Z)-3OH(5,6,15)/DiMe(9,5)); PC(20:5(7Z,9Z,11E,13E,17Z)-3OH(5,6,15)/P-16:0); PC(20:5(7Z,9Z,11E,13E,17Z)-3OH(5,6,15)/P-18:0); PC(20:5(7Z,9Z,11E,13E,17Z)-3OH(5,6,15)/P-18:1(11Z)); PC(20:5(7Z,9Z,11E,13E,17Z)-3OH(5,6,15)/P-18:1(9Z)); PC(22:0/18:1(12Z)-2OH(9,10)); PC(22:0/18:1(12Z)-O(9S,10R)); PC(22:0/18:1(9Z)-O(12,13)); PC(22:0/18:2(10E,12Z)+=O(9)); PC(22:0/18:2(9Z,11E)+=O(13)); PC(22:0/18:3(10,12,15)-OH(9)); PC(22:0/18:3(9,11,15)-OH(13)); PC(22:0/20:3(5Z,11Z,14Z)-O(8,9)); PC(22:0/20:3(5Z,8Z,11Z)-O(14R,15S)); PC(22:0/20:3(5Z,8Z,14Z)-O(11S,12R)); PC(22:0/20:3(6,8,11)-OH(5)); PC(22:0/20:3(8Z,11Z,14Z)-2OH(5,6)); PC(22:0/20:3(8Z,11Z,14Z)-O(5,6)); PC(22:0/20:4(5E,8Z,12Z,14Z)-OH(11R)); PC(22:0/20:4(5Z,7E,11Z,14Z)-OH(9)); PC(22:0/20:4(5Z,8Z,10E,14Z)-OH(12S)); PC(22:0/20:4(5Z,8Z,11Z,13E)+=O(15)); PC(22:0/20:4(5Z,8Z,11Z,13E)-OH(15S)); PC(22:0/20:4(5Z,8Z,11Z,14Z)-OH(16R)); PC(22:0/20:4(5Z,8Z,11Z,14Z)-OH(17)); PC(22:0/20:4(5Z,8Z,11Z,14Z)-OH(18R)); PC(22:0/20:4(5Z,8Z,11Z,14Z)-OH(19S)); PC(22:0/20:4(5Z,8Z,11Z,14Z)-OH(20)); PC(22:0/20:4(6E,8Z,11Z,13E)-2OH(5S,15S)); PC(22:0/20:4(6E,8Z,11Z,14Z)+=O(5)); PC(22:0/20:4(6E,8Z,11Z,14Z)-OH(5S)); PC(22:0/20:4(6Z,8E,10E,14Z)-2OH(5S,12R)); PC(22:0/20:4(7E,9E,11Z,13E)-3OH(5S,6R,15S)); PC(22:0/20:4(8Z,11Z,14Z,17Z)-2OH(5S,6R)); PC(22:0/20:5(5Z,8Z,10E,14Z,17Z)-OH(12)); PC(22:0/20:5(5Z,8Z,11Z,14Z,16E)-OH(18)); PC(22:0/20:5(5Z,8Z,11Z,14Z,16E)-OH(18R)); PC(22:0/20:5(6E,8Z,11Z,14Z,17Z)-OH(5)); PC(22:0/20:5(7Z,9Z,11E,13E,17Z)-3OH(5,6,15)); PC(22:0/22:5(4Z,7Z,10Z,13Z,19Z)-O(16,17)); PC(22:0/22:6(4Z,7Z,10Z,12E,16Z,19Z)-OH(14)); PC(22:0/22:6(4Z,7Z,10Z,13E,15E,19Z)-OH(17)); PC(22:0/22:6(4Z,7Z,11E,13Z,15E,19Z)-2OH(10S,17)); PC(22:0/22:6(4Z,8Z,10Z,13Z,16Z,19Z)-OH(7)); PC(22:0/22:6(5Z,7Z,10Z,13Z,16Z,19Z)-OH(4)); PC(22:0/22:6(5Z,8E,10Z,13Z,15E,19Z)-2OH(7S, 17S)); PC(22:0/5-iso PGF2VI); PC(22:0/6 keto-PGF1alpha); PC(22:0/LTE4); PC(22:0/PGD1); PC(22:0/PGD2); PC(22:0/PGE1); PC(22:0/PGE2); PC(22:0/PGF1alpha); PC(22:0/PGF2alpha); PC(22:0/PGJ2); PC(22:0/TXB2); PC(22:1(13Z)/18:1(12Z)-2OH(9,10)); PC(22:1(13Z)/18:1(12Z)-O(9S,10R)); PC(22:1(13Z)/18:1(9Z)-O(12,13)); PC(22:1(13Z)/18:2(10E,12Z)+=O(9)); PC(22:1(13Z)/18:2(9Z,11E)+=O(13)); PC(22:1(13Z)/18:3(10,12,15)-OH(9)); PC(22:1(13Z)/18:3(9,11,15)-OH(13)); PC(22:1(13Z)/20:3(5Z,11Z,14Z)-O(8,9)); PC(22:1(13Z)/20:3(5Z,8Z,11Z)-O(14R,15S)); PC(22:1(13Z)/20:3(5Z,8Z,14Z)-O(11S,12R)); PC(22:1(13Z)/20:3(6,8,11)-OH(5)); PC(22:1(13Z)/20:3(8Z,11Z,14Z)-2OH(5,6)); PC(22:1(13Z)/20:3(8Z,11Z,14Z)-O(5,6)); PC(22:1(13Z)/20:4(5E,8Z,12Z,14Z)-OH(11R)); PC(22:1(13Z)/20:4(5Z,7E,11Z,14Z)-OH(9)); PC(22:1(13Z)/20:4(5Z,8Z,10E,14Z)-OH(12S)); PC(22:1(13Z)/20:4(5Z,8Z,11Z,13E)+=O(15)); PC(22:1(13Z)/20:4(5Z,8Z,11Z,13E)-OH(15S)); PC(22:1(13Z)/20:4(5Z,8Z,11Z,14Z)-OH(16R)); PC(22:1(13Z)/20:4(5Z,8Z,11Z,14Z)-OH(17)); PC(22:1(13Z)/20:4(5Z,8Z,11Z,14Z)-OH(18R)); PC(22:1(13Z)/20:4(5Z,8Z,11Z,14Z)-OH(19S)); PC(22:1(13Z)/20:4(5Z,8Z,11Z,14Z)-OH(20)); PC(22:1(13Z)/20:4(6E,8Z,11Z,13E)-2OH(5S,15S)); PC(22:1(13Z)/20:4(6E,8Z,11Z,14Z)+=O(5)); PC(22:1(13Z)/20:4(6E,8Z,11Z,14Z)-OH(5S)); PC(22:1(13Z)/20:4(6Z,8E,10E,14Z)-2OH(5S,12R)); PC(22:1(13Z)/20:4(7E,9E,11Z,13E)-3OH(5S,6R,15S)); PC(22:1(13Z)/20:4(8Z,11Z,14Z,17Z)-2OH(5S,6R)); PC(22:1(13Z)/20:5(5Z,8Z,10E,14Z,17Z)-OH(12)); PC(22:1(13Z)/20:5(5Z,8Z,11Z,14Z,16E)-OH(18)); PC(22:1(13Z)/20:5(5Z,8Z,11Z,14Z,16E)-OH(18R)); PC(22:1(13Z)/20:5(6E,8Z,11Z,14Z,17Z)-OH(5)); PC(22:1(13Z)/20:5(7Z,9Z,11E,13E,17Z)-3OH(5,6,15)); PC(22:1(13Z)/22:5(4Z,7Z,10Z,13Z,19Z)-O(16,17)); PC(22:1(13Z)/22:6(4Z,7Z,10Z,12E,16Z,19Z)-OH(14)); PC(22:1(13Z)/22:6(4Z,7Z,10Z,13E,15E,19Z)-OH(17)); PC(22:1(13Z)/22:6(4Z,7Z,11E,13Z,15E,19Z)-2OH(10S,17)); PC(22:1(13Z)/22:6(4Z,8Z,10Z,13Z,16Z,19Z)-OH(7)); PC(22:1(13Z)/22:6(5Z,7Z,10Z,13Z,16Z,19Z)-OH(4)); PC(22:1(13Z)/22:6(5Z,8E,10Z,13Z,15E,19Z)-2OH(7S, 17S)); PC(22:1(13Z)/5-iso PGF2VI); PC(22:1(13Z)/6 keto-PGF1alpha); PC(22:1(13Z)/LTE4); PC(22:1(13Z)/PGD1); PC(22:1(13Z)/PGD2); PC(22:1(13Z)/PGE1); PC(22:1(13Z)/PGE2); PC(22:1(13Z)/PGF1alpha); PC(22:1(13Z)/PGF2alpha); PC(22:1(13Z)/PGJ2); PC(22:1(13Z)/TXB2); PC(22:2(13Z,16Z)/18:1(12Z)-2OH(9,10)); PC(22:2(13Z,16Z)/18:1(12Z)-O(9S,10R)); PC(22:2(13Z,16Z)/18:1(9Z)-O(12,13)); PC(22:2(13Z,16Z)/18:2(10E,12Z)+=O(9)); PC(22:2(13Z,16Z)/18:2(9Z,11E)+=O(13)); PC(22:2(13Z,16Z)/18:3(10,12,15)-OH(9)); PC(22:2(13Z,16Z)/18:3(9,11,15)-OH(13)); PC(22:2(13Z,16Z)/20:3(5Z,11Z,14Z)-O(8,9)); PC(22:2(13Z,16Z)/20:3(5Z,8Z,11Z)-O(14R,15S)); PC(22:2(13Z,16Z)/20:3(5Z,8Z,14Z)-O(11S,12R)); PC(22:2(13Z,16Z)/20:3(6,8,11)-OH(5)); PC(22:2(13Z,16Z)/20:3(8Z,11Z,14Z)-2OH(5,6)); PC(22:2(13Z,16Z)/20:3(8Z,11Z,14Z)-O(5,6)); PC(22:2(13Z,16Z)/20:4(5E,8Z,12Z,14Z)-OH(11R)); PC(22:2(13Z,16Z)/20:4(5Z,7E,11Z,14Z)-OH(9)); PC(22:2(13Z,16Z)/20:4(5Z,8Z,10E,14Z)-OH(12S)); PC(22:2(13Z,16Z)/20:4(5Z,8Z,11Z,13E)+=O(15)); PC(22:2(13Z,16Z)/20:4(5Z,8Z,11Z,13E)-OH(15S)); PC(22:2(13Z,16Z)/20:4(5Z,8Z,11Z,14Z)-OH(16R)); PC(22:2(13Z,16Z)/20:4(5Z,8Z,11Z,14Z)-OH(17)); PC(22:2(13Z,16Z)/20:4(5Z,8Z,11Z,14Z)-OH(18R)); PC(22:2(13Z,16Z)/20:4(5Z,8Z,11Z,14Z)-OH(19S)); PC(22:2(13Z,16Z)/20:4(5Z,8Z,11Z,14Z)-OH(20)); PC(22:2(13Z,16Z)/20:4(6E,8Z,11Z,13E)-2OH(5S,15S)); PC(22:2(13Z,16Z)/20:4(6E,8Z,11Z,14Z)+=O(5)); PC(22:2(13Z,16Z)/20:4(6E,8Z,11Z,14Z)-OH(5S)); PC(22:2(13Z,16Z)/20:4(6Z,8E,10E,14Z)-2OH(5S,12R)); PC(22:2(13Z,16Z)/20:4(7E,9E,11Z,13E)-3OH(5S,6R,15S)); PC(22:2(13Z,16Z)/20:4(8Z,11Z,14Z,17Z)-2OH(5S,6R)); PC(22:2(13Z,16Z)/20:5(5Z,8Z,10E,14Z,17Z)-OH(12)); PC(22:2(13Z,16Z)/20:5(5Z,8Z,11Z,14Z,16E)-OH(18)); PC(22:2(13Z,16Z)/20:5(5Z,8Z,11Z,14Z,16E)-OH(18R)); PC(22:2(13Z,16Z)/20:5(6E,8Z,11Z,14Z,17Z)-OH(5)); PC(22:2(13Z,16Z)/20:5(7Z,9Z,11E,13E,17Z)-3OH(5,6,15)); PC(22:2(13Z,16Z)/22:5(4Z,7Z,10Z,13Z,19Z)-O(16,17)); PC(22:2(13Z,16Z)/22:6(4Z,7Z,10Z,12E,16Z,19Z)-OH(14)); PC(22:2(13Z,16Z)/22:6(4Z,7Z,10Z,13E,15E,19Z)-OH(17)); PC(22:2(13Z,16Z)/22:6(4Z,7Z,11E,13Z,15E,19Z)-2OH(10S,17)); PC(22:2(13Z,16Z)/22:6(4Z,8Z,10Z,13Z,16Z,19Z)-OH(7)); PC(22:2(13Z,16Z)/22:6(5Z,7Z,10Z,13Z,16Z,19Z)-OH(4)); PC(22:2(13Z,16Z)/22:6(5Z,8E,10Z,13Z,15E,19Z)-2OH(7S, 17S)); PC(22:2(13Z,16Z)/5-iso PGF2VI); PC(22:2(13Z,16Z)/6 keto-PGF1alpha); PC(22:2(13Z,16Z)/LTE4); PC(22:2(13Z,16Z)/PGD1); PC(22:2(13Z,16Z)/PGD2); PC(22:2(13Z,16Z)/PGE1); PC(22:2(13Z,16Z)/PGE2); PC(22:2(13Z,16Z)/PGF1alpha); PC(22:2(13Z,16Z)/PGF2alpha); PC(22:2(13Z,16Z)/PGJ2); PC(22:2(13Z,16Z)/TXB2); PC(22:3(10Z,13Z,16Z)/18:1(12Z)-2OH(9,10)); PC(22:3(10Z,13Z,16Z)/18:1(12Z)-O(9S,10R)); PC(22:3(10Z,13Z,16Z)/18:1(9Z)-O(12,13)); PC(22:3(10Z,13Z,16Z)/18:2(10E,12Z)+=O(9)); PC(22:3(10Z,13Z,16Z)/18:2(9Z,11E)+=O(13)); PC(22:3(10Z,13Z,16Z)/18:3(10,12,15)-OH(9)); PC(22:3(10Z,13Z,16Z)/18:3(9,11,15)-OH(13)); PC(22:3(10Z,13Z,16Z)/20:3(5Z,11Z,14Z)-O(8,9)); PC(22:3(10Z,13Z,16Z)/20:3(5Z,8Z,11Z)-O(14R,15S)); PC(22:3(10Z,13Z,16Z)/20:3(5Z,8Z,14Z)-O(11S,12R)); PC(22:3(10Z,13Z,16Z)/20:3(6,8,11)-OH(5)); PC(22:3(10Z,13Z,16Z)/20:3(8Z,11Z,14Z)-2OH(5,6)); PC(22:3(10Z,13Z,16Z)/20:3(8Z,11Z,14Z)-O(5,6)); PC(22:3(10Z,13Z,16Z)/20:4(5E,8Z,12Z,14Z)-OH(11R)); PC(22:3(10Z,13Z,16Z)/20:4(5Z,7E,11Z,14Z)-OH(9)); PC(22:3(10Z,13Z,16Z)/20:4(5Z,8Z,10E,14Z)-OH(12S)); PC(22:3(10Z,13Z,16Z)/20:4(5Z,8Z,11Z,13E)+=O(15)); PC(22:3(10Z,13Z,16Z)/20:4(5Z,8Z,11Z,13E)-OH(15S)); PC(22:3(10Z,13Z,16Z)/20:4(5Z,8Z,11Z,14Z)-OH(16R)); PC(22:3(10Z,13Z,16Z)/20:4(5Z,8Z,11Z,14Z)-OH(17)); PC(22:3(10Z,13Z,16Z)/20:4(5Z,8Z,11Z,14Z)-OH(18R)); PC(22:3(10Z,13Z,16Z)/20:4(5Z,8Z,11Z,14Z)-OH(19S)); PC(22:3(10Z,13Z,16Z)/20:4(5Z,8Z,11Z,14Z)-OH(20)); PC(22:3(10Z,13Z,16Z)/20:4(6E,8Z,11Z,13E)-2OH(5S,15S)); PC(22:3(10Z,13Z,16Z)/20:4(6E,8Z,11Z,14Z)+=O(5)); PC(22:3(10Z,13Z,16Z)/20:4(6E,8Z,11Z,14Z)-OH(5S)); PC(22:3(10Z,13Z,16Z)/20:4(6Z,8E,10E,14Z)-2OH(5S,12R)); PC(22:3(10Z,13Z,16Z)/20:4(7E,9E,11Z,13E)-3OH(5S,6R,15S)); PC(22:3(10Z,13Z,16Z)/20:4(8Z,11Z,14Z,17Z)-2OH(5S,6R)); PC(22:3(10Z,13Z,16Z)/20:5(5Z,8Z,10E,14Z,17Z)-OH(12)); PC(22:3(10Z,13Z,16Z)/20:5(5Z,8Z,11Z,14Z,16E)-OH(18)); PC(22:3(10Z,13Z,16Z)/20:5(5Z,8Z,11Z,14Z,16E)-OH(18R)); PC(22:3(10Z,13Z,16Z)/20:5(6E,8Z,11Z,14Z,17Z)-OH(5)); PC(22:3(10Z,13Z,16Z)/20:5(7Z,9Z,11E,13E,17Z)-3OH(5,6,15)); PC(22:3(10Z,13Z,16Z)/22:5(4Z,7Z,10Z,13Z,19Z)-O(16,17)); PC(22:3(10Z,13Z,16Z)/22:6(4Z,7Z,10Z,12E,16Z,19Z)-OH(14)); PC(22:3(10Z,13Z,16Z)/22:6(4Z,7Z,10Z,13E,15E,19Z)-OH(17)); PC(22:3(10Z,13Z,16Z)/22:6(4Z,7Z,11E,13Z,15E,19Z)-2OH(10S,17)); PC(22:3(10Z,13Z,16Z)/22:6(4Z,8Z,10Z,13Z,16Z,19Z)-OH(7)); PC(22:3(10Z,13Z,16Z)/22:6(5Z,7Z,10Z,13Z,16Z,19Z)-OH(4)); PC(22:3(10Z,13Z,16Z)/22:6(5Z,8E,10Z,13Z,15E,19Z)-2OH(7S, 17S)); PC(22:3(10Z,13Z,16Z)/5-iso PGF2VI); PC(22:3(10Z,13Z,16Z)/6 keto-PGF1alpha); PC(22:3(10Z,13Z,16Z)/LTE4); PC(22:3(10Z,13Z,16Z)/PGD1); PC(22:3(10Z,13Z,16Z)/PGD2); PC(22:3(10Z,13Z,16Z)/PGE1); PC(22:3(10Z,13Z,16Z)/PGE2); PC(22:3(10Z,13Z,16Z)/PGF1alpha); PC(22:3(10Z,13Z,16Z)/PGF2alpha); PC(22:3(10Z,13Z,16Z)/PGJ2); PC(22:3(10Z,13Z,16Z)/TXB2); PC(22:4(7Z,10Z,13Z,16Z)/18:1(12Z)-2OH(9,10)); PC(22:4(7Z,10Z,13Z,16Z)/18:1(12Z)-O(9S,10R)); PC(22:4(7Z,10Z,13Z,16Z)/18:1(9Z)-O(12,13)); PC(22:4(7Z,10Z,13Z,16Z)/18:2(10E,12Z)+=O(9)); PC(22:4(7Z,10Z,13Z,16Z)/18:2(9Z,11E)+=O(13)); PC(22:4(7Z,10Z,13Z,16Z)/18:3(10,12,15)-OH(9)); PC(22:4(7Z,10Z,13Z,16Z)/18:3(9,11,15)-OH(13)); PC(22:4(7Z,10Z,13Z,16Z)/20:3(5Z,11Z,14Z)-O(8,9)); PC(22:4(7Z,10Z,13Z,16Z)/20:3(5Z,8Z,11Z)-O(14R,15S)); PC(22:4(7Z,10Z,13Z,16Z)/20:3(5Z,8Z,14Z)-O(11S,12R)); PC(22:4(7Z,10Z,13Z,16Z)/20:3(6,8,11)-OH(5)); PC(22:4(7Z,10Z,13Z,16Z)/20:3(8Z,11Z,14Z)-2OH(5,6)); PC(22:4(7Z,10Z,13Z,16Z)/20:3(8Z,11Z,14Z)-O(5,6)); PC(22:4(7Z,10Z,13Z,16Z)/20:4(5E,8Z,12Z,14Z)-OH(11R)); PC(22:4(7Z,10Z,13Z,16Z)/20:4(5Z,7E,11Z,14Z)-OH(9)); PC(22:4(7Z,10Z,13Z,16Z)/20:4(5Z,8Z,10E,14Z)-OH(12S)); PC(22:4(7Z,10Z,13Z,16Z)/20:4(5Z,8Z,11Z,13E)+=O(15)); PC(22:4(7Z,10Z,13Z,16Z)/20:4(5Z,8Z,11Z,13E)-OH(15S)); PC(22:4(7Z,10Z,13Z,16Z)/20:4(5Z,8Z,11Z,14Z)-OH(16R)); PC(22:4(7Z,10Z,13Z,16Z)/20:4(5Z,8Z,11Z,14Z)-OH(17)); PC(22:4(7Z,10Z,13Z,16Z)/20:4(5Z,8Z,11Z,14Z)-OH(18R)); PC(22:4(7Z,10Z,13Z,16Z)/20:4(5Z,8Z,11Z,14Z)-OH(19S))